Organism: Saccharomyces cerevisiae S288C
Source: YMDB

## Reactions of these enzymes among the pathway's metabolites
1. PA(10:0/14:1(11Z)) + Hydrogen Ion + Cytidine triphosphate => Pyrophosphate + CDP-DG(10:0/14:1(11Z)); enzyme: Phosphatidate cytidylyltransferase (CDS1), Phosphatidate cytidylyltransferase, mitochondrial (TAM41)
2. CDP-DG(10:0/14:1(11Z)) + Glycerol 3-phosphate => PGP(16:0/16:0) + Hydrogen Ion + Cytidine monophosphate; enzyme: CDP-diacylglycerol--glycerol-3-phosphate 3-phosphatidyltransferase (PGS1)
3. PGP(16:0/16:0) + water => phosphate + PG(16:0/16:0); enzyme: Phosphatidylglycerophosphatase GEP4, mitochondrial (GEP4)
4. PG(16:0/16:0) + CDP-DG(15:1(11Z)/25:1(9Z)) => Cytidine monophosphate + Hydrogen Ion + CL(10:0/14:1(11Z)/15:1(11Z)/25:1(9Z)); enzyme: Cardiolipin synthase (CRD1)
5. CL(10:0/14:1(11Z)/15:1(11Z)/25:1(9Z)) => 1-MLCL(0:0/16:0/16:0/16:0); enzyme: Cld1p (N1P9W4)
6. 2-MLCL(16:0/16:0/16:0/0:0) => CL(10:0/14:1(11Z)/15:1(11Z)/25:1(9Z)); enzyme: Taz1p (N1NWI7)

## Proteins
Probable 1-acyl-sn-glycerol-3-phosphate acyltransferase (SLC1, YDL052C, P33333); Glycerol-3-phosphate O-acyltransferase 1 (GPT1, YBL011W, P32784); Glycerol-3-phosphate O-acyltransferase 2 (GPT2, YKR067W, P36148); Lysophospholipid acyltransferase (ALE1, YOR175C, Q08548); CDP-diacylglycerol--glycerol-3-phosphate 3-phosphatidyltransferase (PGS1, YCL004W, P25578); Phosphatidate cytidylyltransferase (CDS1, YBR029C, P38221); Cardiolipin synthase (CRD1, YDL142C, Q07560); Lipase 5 (TGL5, YOR081C, Q12043); Lipase 4 (TGL4, YKR089C, P36165); Phosphatidylglycerophosphatase GEP4, mitochondrial (GEP4, YHR100C, P38812); Taz1p (N1NWI7); Cld1p (N1P9W4); Mitochondrial distribution and morphology protein 35 (MDM35, YKL053C-A, O60200); Mitochondrial distribution and morphology protein 10 (MDM10, YAL010C, P18409); Maintenance of mitochondrial morphology protein 1 (MMM1, YLL006W, P41800); Mitochondrial distribution and morphology protein 34 (MDM34, YGL219C, P53083); Phosphatidate cytidylyltransferase, mitochondrial (TAM41, YGR046W, P53230); Protein UPS1, mitochondrial (UPS1, YLR193C, Q05776); Lysophosphatidic acid:oleoyl-CoA acyltransferase 1 (LOA1, YPR139C, Q06508); Mitochondrial distribution and morphology protein 12 (MDM12, YOL009C, Q92328)

## Metabolites
Coenzyme A; Glycerol 3-phosphate; Pyrophosphate; LPA(16:0/0:0); Cytidine triphosphate; Palmityl-CoA; Dihydroxyacetone phosphate; Cytidine monophosphate; NADPH; NADP; hexadec-2-enoyl-CoA; palmitoyl-CoA; hydron; water; phosphate; PA(16:0/16:1(9Z)); CL(10:0/14:1(11Z)/15:1(11Z)/25:1(9Z)); 1-MLCL(0:0/16:0/16:0/16:0); 2-MLCL(16:0/16:0/16:0/0:0); CDP-DG(10:0/14:1(11Z)); CDP-DG(15:1(11Z)/25:1(9Z)); PA(10:0/14:1(11Z)); PGP(16:0/16:0); PG(16:0/16:0); Glycerone phosphate

Pathway: Cardiolipin Biosynthesis CL(10:0/14:1(11Z)/15:1(11Z)/25:1(9Z)) (PW004310)